One subsystem of iEbie (maureencarey/paradigm), a genome-scale metabolic model of an organism or community that the file does not name: 41 reactions and 6 genes.
The model file names no subsystems; reactions are grouped by the subsystem or pathway that their identifiers have in BiGG, VMH, KEGG or MetaCyc, so a group may be only a fragment of its pathway.

1. Ribonucleoside-diphosphate reductase (ADP) (glutaredoxin)
   ADP + Glutaredoxin (reduced) -> DADP + Glutaredoxin (oxidized) + H2O  (cytoplasm)

2. Nucleoside-diphosphate kinase (ATP:dADP), EC 2.7.4.6
   ATP + DADP -> ADP + DATP  (cytoplasm)

3. Ribonucleoside-diphosphate reductase (GDP) (glutaredoxin)
   GDP + Glutaredoxin (reduced) -> DGDP + Glutaredoxin (oxidized) + H2O  (cytoplasm)

4. Nucleoside-diphosphate kinase (ATP:dGDP), EC 2.7.4.6
   ATP + DGDP -> ADP + DGTP  (cytoplasm)

5. Ribonucleoside-diphosphate reductase (UDP) (glutaredoxin)
   Glutaredoxin (reduced) + UDP -> DUDP + Glutaredoxin (oxidized) + H2O  (cytoplasm)

6. Nucleoside-diphosphate kinase (ATP:dUDP), EC 2.7.4.6
   ATP + DUDP -> ADP + DUTP  (cytoplasm)

7. DUTP diphosphatase, EC 3.6.1.-, 3.6.1.9, 3.6.1.23
   DUTP + H2O -> DUMP + H+ + Diphosphate  (cytoplasm)

8. Uridylate kinase (dUMP), EC 2.7.4.13, 2.7.4.9, 2.7.4.4
   ATP + DUMP -> ADP + DUDP  (cytoplasm)

9. Thymidylate synthase, EC 2.1.1.45
   DUMP + 5,10-Methylenetetrahydrofolate -> 7,8-Dihydrofolate + DTMP  (cytoplasm)

10. DTMP kinase, EC 2.7.4.13, 2.7.4.9, 2.7.4.12
   ATP + DTMP -> ADP + DTDP  (cytoplasm)

11. Nucleoside-diphosphate kinase (ATP:dTDP), EC 2.7.4.6
   ATP + DTDP -> ADP + DTTP  (cytoplasm)

12. Deoxyadenylate kinase, EC 2.7.4.13, 2.7.4.11, 2.7.4.3
   ATP + DAMP -> ADP + DADP  (cytoplasm)

13. Nucleoside-triphosphatase (GTP), EC 3.6.5.3, 3.6.1.5, 3.6.5.4, 3.6.5.1, 3.6.5.5, 3.6.5.2, 3.6.5.6, 3.6.1.15
   GTP + H2O -> GDP + H+ + Phosphate  (cytoplasm)

14. Uridine kinase  ATPUridine, EC 2.7.1.48, 2.7.1.213
   ATP + Uridine -> ADP + H+ + UMP  (cytoplasm)

15. UMP kinase, EC 2.7.4.4, 2.7.4.22, 2.7.4.14
   ATP + UMP -> ADP + UDP  (cytoplasm)

16. Ap4A synthetase, EC 2.7.7
   2 ATP + H+ -> P1,P4-Bis(5'-adenosyl) tetraphosphate + Diphosphate  (cytoplasm)

17. Cytosine deaminase, EC 3.5.4.1
   Cytosine + H2O + H+ -> Ammonium + Uracil  (cytoplasm)

18. Deoxyguanylate kinase (dGMP:ATP), EC 2.7.4.13, 2.7.4.8, 2.7.4.12
   ATP + DGMP -> ADP + DGDP  (cytoplasm)

19. Malonic semialdehyde reductase, EC 1.1.1.-, 1.1.1.298
   H+ + Malonate semialdehyde + NADPH -> 3-Hydroxypropanoate + NADP+  (cytoplasm)

20. Nucleoside-diphosphate kinase (ATP:GDP), EC 2.7.4.6
   ATP + GDP -> ADP + GTP  (cytoplasm)

21. Nucleoside-diphosphate kinase (ATP:UDP), EC 2.7.4.6
   ATP + UDP -> ADP + UTP  (cytoplasm)

22. Ribonucleoside-diphosphate reductase (GDP), EC 1.17.4.1
   GDP + Reduced thioredoxin -> DGDP + H2O + Oxidized thioredoxin  (cytoplasm)

23. Nucleoside diphosphatase  GDP, EC 3.6.1.6, 3.6.1.5, 3.6.1.42
   GDP + H2O -> GMP + H+ + Phosphate  (cytoplasm)

24. Guanylate kinase (GMP:ATP), EC 2.7.4.8
   ATP + GMP -> ADP + GDP  (cytoplasm)

25. Adenylate kinase, EC 2.7.4.3
   AMP + ATP -> 2 ADP  (cytoplasm)

26. Cytidine kinase (GTP), EC 2.7.1.48, 2.7.1.213
   Cytidine + GTP -> CMP + GDP + H+  (cytoplasm)

27. Cytidylate kinase (CMP), EC 2.7.4.25, 2.7.4.14
   ATP + CMP -> ADP + CDP  (cytoplasm)

28. Nucleoside-diphosphate kinase (ATP:CDP), EC 2.7.4.6
   ATP + CDP -> ADP + CTP  (cytoplasm)

29. Nucleoside-triphosphatase (CTP), EC 3.6.1.5, 3.6.1.15
   CTP + H2O -> CDP + H+ + Phosphate  (cytoplasm)

30. Ribonucleoside-diphosphate reductase (CDP), EC 1.17.4.1
   CDP + Reduced thioredoxin -> DCDP + H2O + Oxidized thioredoxin  (cytoplasm)

31. Nucleoside-diphosphate kinase (ATP:dCDP), EC 2.7.4.6
   ATP + DCDP -> ADP + DCTP  (cytoplasm)

32. Ribonucleoside-diphosphate reductase (CDP) (glutaredoxin)
   CDP + Glutaredoxin (reduced) -> DCDP + Glutaredoxin (oxidized) + H2O  (cytoplasm)

33. CDP phosphohydrolase, EC 3.6.1.6, 3.6.1.5
   CDP + H2O -> CMP + H+ + Phosphate  (cytoplasm)

34. Cytidylate kinase (dCMP), EC 2.7.4.13, 2.7.4.25, 2.7.4.14
   ATP + DCMP -> ADP + DCDP  (cytoplasm)

35. Ribonucleoside-diphosphate reductase (ADP), EC 1.17.4.1
   ADP + Reduced thioredoxin -> DADP + H2O + Oxidized thioredoxin  (cytoplasm)

36. Ribonucleoside-diphosphate reductase (UDP), EC 1.17.4.1
   Reduced thioredoxin + UDP -> DUDP + H2O + Oxidized thioredoxin  (cytoplasm)

37. Uridine kinase (GTP:Uridine), EC 2.7.1.48
   GTP + Uridine -> GDP + H+ + UMP  (cytoplasm)

38. Nucleoside diphosphatase  ADP, EC 3.6.1.5, 3.6.1.9, 3.1.3.2, 3.6.1.53, 3.6.1.15
   ADP + H2O -> AMP + H+ + Phosphate  (cytoplasm)

39. Nucleoside diphosphatase  UDP, EC 3.1.3.2, 3.6.1.6, 3.6.1.5, 3.6.1.9
   H2O + UDP -> H+ + Phosphate + UMP  (cytoplasm)

40. Guanylate cyclase, EC 4.6.1.1, 4.6.1.2
   GTP -> 3',5'-Cyclic GMP + Diphosphate  (cytoplasm)
   Genes: EBI_22812 or EBI_26863 or EBI_23125 or EBI_26865 or EBI_26382 or EBI_22524

41. ADPribose diphosphatase, EC 3.6.1.13
   ADPribose + H2O -> AMP + 2 H+ + Alpha-D-Ribose 5-phosphate  (cytoplasm)

Subsystem: Nucleotide Salvage Pathway